Path2Models BMID000000142620: Glycerophospholipid metabolism
Organism: Listeria monocytogenes J0161
19 reactions and 17 genes.
The model assigns no subsystems; reactions are grouped by the KEGG pathway of their KEGG reaction, so a group may be only a fragment of its pathway. Arrows are two-way because the pipeline did not curate directions.

- H2O + sn-glycero-3-phosphoethanolamine zwitterion ⇌ H(+) + ethanolamine + sn-glycerol 3-phosphate(2-) in the intracellular. sn-Glycero-3-phosphoethanolamine glycerophosphohydrolase (EC 3.1.4.2, 3.1.4.46), encoded by LMOG_00421 or LMOG_02136.
- NH4(+) + acetaldehyde ⇌ ethanolamine in the intracellular. ethanolamine ammonia-lyase (acetaldehyde-forming) (EC 4.3.1.7), encoded by LMOG_00550 or LMOG_00551 or LMOG_00552.
- CoA + 1-acyl-sn-glycerol 3-phosphate ⇌ acyl-CoA + sn-glycerol 3-phosphate(2-) in the intracellular. acyl-CoA:sn-glycerol-3-phosphate 1-O-acyltransferase (EC 2.3.1.15), encoded by LMOG_00430 or LMOG_01431.
- a 1,2-diacylglycerol-3-phosphate + CoA ⇌ 1-acyl-sn-glycerol 3-phosphate + acyl-CoA in the intracellular. acyl-CoA:1-acyl-sn-glycerol-3-phosphate 2-O-acyltransferase (EC 2.3.1.51), encoded by LMOG_00040.
- H2O + sn-glycerol 3-phosphate(2-) ⇌ H(+) + 1,2-diacyl-sn-glycerol + sn-glycerol 3-phosphate(2-) in the intracellular. Phosphatidylglycerol cholinephosphohydrolase (EC 3.1.4.3), encoded by LMOG_03050.
- H(+) + a 1,2-diacylglycerol-3-phosphate + ADP ⇌ ATP + 1,2-diacyl-sn-glycerol in the intracellular. ATP:1,2-diacylglycerol 3-phosphotransferase (EC 2.7.1.107), encoded by LMOG_00236.
- H(+) + choline phosphate + 1,2-diacyl-sn-glycerol ⇌ a 1,2-diacyl-sn-glycero-3-phosphocholine + H2O in the intracellular. Phosphatidylcholine cholinephosphohydrolase (EC 3.1.4.3), encoded by LMOG_03050.
- H2O + sn-glycero-3-phosphoethanolamine zwitterion ⇌ phosphoethanolamine + 1,2-diacyl-sn-glycerol in the intracellular. Phosphatidylethanolamine ethanolaminephosphohydrolase (EC 3.1.4.3), encoded by LMOG_03050.
- 1,2-diacyl-sn-glycerol + phosphate ⇌ a 1,2-diacylglycerol-3-phosphate + H2O in the intracellular. 1,2-diacyl-sn-glycerol 3-phosphate phosphohydrolase (EC 3.1.3.4, 3.1.3.81), encoded by LMOG_00236.
- H(+) + diphosphate(3-) + a CDP-diacylglycerol ⇌ H(+) + a 1,2-diacylglycerol-3-phosphate + CTP(3-) in the intracellular. CTP:phosphatidate cytidyltransferase (EC 2.7.7.41), encoded by LMOG_00394.
- H(+) + a 1,2-diacylglycerol-3-phosphate + CDP ⇌ 1,2-diacyl-sn-glycerol + CTP(3-) in the intracellular. CTP:1,2-diacyl-sn-glycerol 3-phosphotransferase (EC 2.7.1.174), encoded by LMOG_00236.
- H(+) + diphosphate(3-) + CDP-glycerol(2-) ⇌ H(+) + CTP(3-) + sn-glycerol 3-phosphate(2-) in the intracellular. CTP:sn-glycerol-3-phosphate cytidylyltransferase (EC 2.7.7.39), encoded by LMOG_00629.
- H(+) + NADH(2-) + glycerone phosphate ⇌ sn-glycerol 3-phosphate(2-) + NAD(+) in the intracellular. sn-Glycerol-3-phosphate:NAD+ 2-oxidoreductase (EC 1.1.1.261, 1.1.1.8, 1.1.1.94), encoded by LMOG_01303.
- H(+) + NADPH + glycerone phosphate ⇌ NADP(+) + sn-glycerol 3-phosphate(2-) in the intracellular. sn-Glycerol-3-phosphate:NADP+ 2-oxidoreductase (EC 1.1.1.261, 1.1.1.94), encoded by LMOG_01303.
- H(+) + sn-glycerol 3-phosphate(2-) + FAD ⇌ H(+) + FADH2 + glycerone phosphate in the intracellular. sn-Glycerol-3-phosphate:(acceptor) 2-oxidoreductase (EC 1.1.5.3, 1.1.99.5), encoded by LMOG_00420.
- H2O + L-alpha-glycerophosphocholine ⇌ H(+) + sn-glycerol 3-phosphate(2-) + choline in the intracellular. sn-Glycero-3-phosphocholine glycerophosphohydrolase (EC 3.1.4.2, 3.1.4.46), encoded by LMOG_00421 or LMOG_02136.
- H(+) + CMP + 3-(3-sn-phosphatidyl)-sn-glycerol 1-phosphate ⇌ a CDP-diacylglycerol + sn-glycerol 3-phosphate(2-) in the intracellular. CDP-diacylglycerol:sn-glycerol-3-phosphate 3-phosphatidyltransferase (EC 2.7.8.5), encoded by LMOG_00307.
- H(+) + CMP + a cardiolipin ⇌ a CDP-diacylglycerol + sn-glycerol 3-phosphate(2-) in the intracellular. CDP-diacylglycerol:phosphatidylglycerol 3-phosphatidyltransferase (EC 2.7.8.-, 2.7.8.5), encoded by LMOG_01625 or LMOG_02360.
- alditol + a cardiolipin ⇌ 2 sn-glycerol 3-phosphate(2-) in the intracellular. R07390 (EC 2.7.8.-), encoded by LMOG_01625 or LMOG_02360.

Genes: LMOG_00040, LMOG_00430, LMOG_01431, LMOG_00236, LMOG_03050, LMOG_00421, LMOG_02136, LMOG_01303, LMOG_00420, LMOG_00550, LMOG_00551, LMOG_00552, LMOG_00394, LMOG_00629, LMOG_00307, LMOG_01625, LMOG_02360